One subsystem of iMOLT4 (opencobra/cobratoolbox), a genome-scale metabolic model of Homo sapiens: 27 reactions and 27 genes.

- 2-Oxoglutarate + L-isoleucine <=> L-glutamate(1-) + (S)-3-Methyl-2-oxopentanoate in the cytosol. Isoleucine transaminase (EC 2.6.1.42), encoded by BCAT1.
- 2-Oxoglutarate + L-leucine <=> L-glutamate(1-) + 4-Methyl-2-oxopentanoate in the cytosol. Leucine transaminase (EC 2.6.1.42, 2.6.1.6, 2.6.1.67), encoded by BCAT1.
- 2-Oxoglutarate + L-valine <=> L-glutamate(1-) + 3-Methyl-2-oxobutanoate in the cytosol. Valine transaminase (EC 2.6.1.42, 2.6.1.6), encoded by BCAT1.
- 2-Oxoglutarate + L-isoleucine <=> L-glutamate(1-) + (S)-3-Methyl-2-oxopentanoate in the mitochondrion. Isoleucine transaminase  mitochondrial (EC 2.6.1.42), encoded by BCAT2.
- Coenzyme A + Nicotinamide adenine dinucleotide + (S)-3-Methyl-2-oxopentanoate => Nicotinamide adenine dinucleotide - reduced + CO2 + 2-Methylbutanoyl-CoA in the mitochondrion. 2-oxoisovalerate dehydrogenase (acylating; 3-methyl-2-oxopentanoate), mitochondrial (EC 1.2.1, 1.2.1.25), encoded by (DBT) and (BCKDHB and BCKDHA) and (DLD) or (DBT) and (DLD) and (BCKDHB and BCKDHA).
- Flavin adenine dinucleotide oxidized + 2-Methylbutanoyl-CoA => Flavin adenine dinucleotide reduced + 2-methylcrotonoyl-CoA(4-) in the mitochondrion. 2-methylacyl-coa dehydrogenase, trans-2-Methylbut-2-enoyl-CoA forming (EC 1.3.99.3), encoded by (ACADSB) or (ACADM).
- H2O + 2-methylcrotonoyl-CoA(4-) <=> (2S,3S)-3-hydroxy-2-methylbutanoyl-CoA(4-) in the mitochondrion. Enoyl-coa hydratase, 3-Hydroxy-2-methylbutyryl-CoA forming (EC 4.2.1.17), encoded by (ECHS1) or (HADHA) and (HADHB).
- Nicotinamide adenine dinucleotide + (2S,3S)-3-hydroxy-2-methylbutanoyl-CoA(4-) <=> proton + Nicotinamide adenine dinucleotide - reduced + 2-methylacetoacetyl-CoA(4-) in the mitochondrion. (2S,3S)-3-hydroxy-2-methylbutanoyl-CoA:NAD+ oxidoreductase (EC 1.1.1.178, 1.1.1.35), encoded by HSD17B10.
- Coenzyme A + 2-methylacetoacetyl-CoA(4-) <=> Acetyl-CoA + Propanoyl-CoA in the mitochondrion. Acetyl-CoA C-acyltransferase (EC 2.3.1.16, 2.3.1.9), encoded by ACAT1.
- Propanoyl-CoA + ATP(4-) + Bicarbonate => proton + ADP + hydrogenphosphate + (S)-methylmalonyl-CoA(5-) in the mitochondrion. Propionyl-CoA carboxylase, mitochondrial (EC 6.4.1.3), encoded by PCCB and PCCA.
- proton + (S)-methylmalonyl-CoA(5-) => CO2 + Propanoyl-CoA in the mitochondrion. Methylmalonyl-CoA decarboxylase, mitochondrial (EC 4.1.1.41, 4.1.1.9), encoded by MLYCD.
- (R)-methylmalonyl-CoA(5-) <=> (S)-methylmalonyl-CoA(5-) in the mitochondrion. Methylmalonyl-CoA epimerase/racemase (EC 5.1.99.1), encoded by MCEE.
- 2-Oxoglutarate + L-leucine <=> L-glutamate(1-) + 4-Methyl-2-oxopentanoate in the mitochondrion. Leucine transaminase  mitochondrial (EC 2.6.1.42, 2.6.1.6, 2.6.1.67), encoded by BCAT2.
- Coenzyme A + Nicotinamide adenine dinucleotide + 4-Methyl-2-oxopentanoate => Nicotinamide adenine dinucleotide - reduced + CO2 + Isovaleryl-CoA in the mitochondrion. 2-oxoisovalerate dehydrogenase (acylating; 4-methyl-2-oxopentaoate), mitochondrial (EC 1.2.1, 1.2.1.25), encoded by (DBT) and (BCKDHB and BCKDHA) and (DLD) or (DBT) and (DLD) and (BCKDHB and BCKDHA).
- Flavin adenine dinucleotide oxidized + Isovaleryl-CoA => Flavin adenine dinucleotide reduced + 3-methylbut-2-enoyl-CoA(4-) in the mitochondrion. Isovaleryl-coa dehydrogenase (EC 1.3.8.4, 1.3.8.7, 1.3.99.10), encoded by IVD.
- ATP(4-) + Bicarbonate + 3-methylbut-2-enoyl-CoA(4-) <=> proton + ADP + hydrogenphosphate + trans-3-methylglutaconyl-CoA(5-) in the mitochondrion. Methylcrotonoyl-CoA carboxylase, mitochondrial (EC 6.4.1.4), encoded by MCCC1 and MCCC2.
- H2O + trans-3-methylglutaconyl-CoA(5-) <=> Hydroxymethylglutaryl-CoA in the mitochondrion. Methylglutaconyl-coa hydratase (EC 4.2.1.18), encoded by AUH.
- 2-Oxoglutarate + L-valine <=> L-glutamate(1-) + 3-Methyl-2-oxobutanoate in the mitochondrion. VALTAm, encoded by BCAT2.
- Coenzyme A + Nicotinamide adenine dinucleotide + 3-Methyl-2-oxobutanoate => Nicotinamide adenine dinucleotide - reduced + CO2 + Isobutyryl-CoA in the mitochondrion. 2-oxoisovalerate dehydrogenase (acylating; 3-methyl-2-oxobutanoate), mitochondrial (EC 1.2.1.25), encoded by (DBT) and (BCKDHB and BCKDHA) and (DLD) or (DBT) and (DLD) and (BCKDHB and BCKDHA).
- Flavin adenine dinucleotide oxidized + Isobutyryl-CoA => Flavin adenine dinucleotide reduced + 2-Methylprop-2-enoyl-CoA in the mitochondrion. 2-methylacyl-coa dehydrogenase, 2-Methylprop-2-enoyl-CoA forming (EC 1.3.8, 1.3.99.3), encoded by (ACADM) or (ACAD8).
- H2O + 2-Methylprop-2-enoyl-CoA <=> (S)-3-Hydroxyisobutyryl-CoA in the mitochondrion. Enoyl-coa hydratase, 3-Hydroxyisobutyryl-CoA forming (EC 4.2.1.17), encoded by (ECHS1) or (HADHA) and (HADHB).
- H2O + (S)-3-Hydroxyisobutyryl-CoA => proton + Coenzyme A + 3-hydroxy-2-methylpropanoate in the mitochondrion. 3-hydroxyisobutyryl-CoA hydrolase, mitochondrial (EC 3.1.2.4), no gene assigned.
- Nicotinamide adenine dinucleotide + 3-hydroxy-2-methylpropanoate <=> proton + Nicotinamide adenine dinucleotide - reduced + 2-methyl-3-oxopropanoate in the mitochondrion. 3-hydroxyisobutyrate dehydrogenase, mitochondrial (EC 1.1.1.31), encoded by HIBADH.
- Coenzyme A + Nicotinamide adenine dinucleotide + 2-methyl-3-oxopropanoate => Nicotinamide adenine dinucleotide - reduced + CO2 + Propanoyl-CoA in the mitochondrion. Methylmalonate-semialdehyde dehydrogenase (EC 1.2.1.27), encoded by ALDH6A1.
- Coenzyme A + Nicotinamide adenine dinucleotide + 2-methyl-3-oxopropanoate => proton + Nicotinamide adenine dinucleotide - reduced + (R)-methylmalonyl-CoA(5-) in the mitochondrion. Malonate-semialdehyde dehydrogenase (acetylating), mitochondrial (EC 1.2.1.18), no gene assigned.
- (R)-methylmalonyl-CoA(5-) <=> Succinyl-CoA in the mitochondrion. Methylmalonyl-CoA mutase (EC 5.4.99.2), encoded by MMUT.
- Acetoacetate + Succinyl-CoA <=> Acetoacetyl-CoA + Succinate in the mitochondrion. 3-oxoacid CoA-transferase (EC 2.8.3.5), encoded by (OXCT1) or (OXCT2).

Subsystem: Valine, Leucine, and Isoleucine Metabolism